# De Novo Triacylglycerol Biosynthesis TG(20:3(5Z,8Z,11Z)/15:0/20:3(5Z,8Z,11Z)) (SMP0023009, PW023884)

Organism: Homo sapiens
Category: Metabolite Pathway / Metabolic

## Summary
A triglyceride (TG, triacylglycerol, TAG, or triacylglyceride) is an ester derived from glycerol and three fatty acids. Triglycerides are the main constituents of body fat in humans and other animals, as well as vegetable fat. They are also present in the blood to enable the bidirectional transference of adipose fat and blood glucose from the liver, and are a major component of human skin oils. (Wikipedia) De novo biosynthesis of triglycerides is also known as the phosphatidic acid pathway, and it is mainly associated with the liver and adipose tissue. All membrane-localized enzymes are coloured dark green in the image. First, dihydroxyacetone phosphate (or glycerone phosphate) from glycolysis is used by the cytosolic enzyme glycerol-3-phosphate dehydrogenase [NAD(+)] to synthesize sn-glycerol 3-phosphate. Second, the mitochondrial outer membrane enzyme glycerol-3-phosphate acyltransferase esterifies an acyl-group to the sn-1 position of sn-glycerol 3-phosphate to form 1-acyl-sn-glycerol 3-phosphate (lysophosphatidic acid or LPA). The next three steps are localized to the endoplasmic reticulum membrane. The enzyme 1-acyl-sn-glycerol-3-phosphate acyltransferase converts LPA into phosphatidic acid (1,2-diacyl-sn-glycerol 3-phosphate) by esterifying an acyl-group to the sn-2 position of the glycerol backbone. Next, magnesium-dependent phosphatidate phosphatase catalyzes the conversion of phosphatidic acid into diacylglycerol. Last, the enzyme diacylglycerol O-acyltransferase synthesizes triacylglycerol from diacylglycerol and a fatty acyl-CoA.

## Steps
1. NADH + Dihydroxyacetone phosphate + Hydrogen Ion => NAD + Glycerol 3-phosphate; catalyst: Glycerol-3-phosphate dehydrogenase [NAD(+)], cytoplasmic (GPD1)
2. Meadoyl-CoA + Glycerol 3-phosphate => Coenzyme A + LPA(20:3(5Z,8Z,11Z)/0:0); catalyst: Glycerol-3-phosphate acyltransferase 1, mitochondrial (GPAM)
3. Pentadecanoyl-CoA + LPA(20:3(5Z,8Z,11Z)/0:0) => Coenzyme A + PA(20:3(5Z,8Z,11Z)/15:0); catalyst: 1-acyl-sn-glycerol-3-phosphate acyltransferase alpha (AGPAT1)
4. Water + PA(20:3(5Z,8Z,11Z)/15:0) => DG(20:3(5Z,8Z,11Z)/15:0/0:0) + Phosphate; catalyst: Phosphatidate phosphatase LPIN1 (LPIN1)
5. DG(20:3(5Z,8Z,11Z)/15:0/0:0) + Meadoyl-CoA => TG(20:3(5Z,8Z,11Z)/15:0/20:3(5Z,8Z,11Z)) + Coenzyme A; catalyst: Diacylglycerol O-acyltransferase 1 (DGAT1)

## Linked pathways
Glycolysis via Dihydroxyacetone phosphate

## Proteins
Glycerol-3-phosphate acyltransferase 1, mitochondrial (GPAM, Q9HCL2); Glycerol-3-phosphate dehydrogenase [NAD(+)], cytoplasmic (GPD1, P21695); 1-acyl-sn-glycerol-3-phosphate acyltransferase alpha (AGPAT1, Q99943); Diacylglycerol O-acyltransferase 1 (DGAT1, O75907); Phosphatidate phosphatase LPIN1 (LPIN1, Q14693)

## Metabolites
Coenzyme A; DG(20:3(5Z,8Z,11Z)/15:0/0:0); Dihydroxyacetone phosphate; Glycerol 3-phosphate; Hydrogen Ion; LPA(20:3(5Z,8Z,11Z)/0:0); Meadoyl-CoA; NAD; NADH; PA(20:3(5Z,8Z,11Z)/15:0); Pentadecanoyl-CoA; Phosphate; TG(20:3(5Z,8Z,11Z)/15:0/20:3(5Z,8Z,11Z)); Water

## References
PMID 18238778, PMID 21873652, PMID 16214399, PMID 8944226, PMID 24549054, PMID 7772607, PMID 14702039, PMID 17974005